Pseudomonas_aeruginosa_H5708_SEED_model (liaochen1988/Source_code_for_Pseudomonas_Metabolomics_Paper): Amino sugar and nucleotide sugar metabolism
Organism: Pseudomonas aeruginosa
10 reactions and 11 genes.
The model file names no subsystems; reactions are grouped by the subsystem or pathway that their identifiers have in BiGG, VMH, KEGG or MetaCyc, so a group may be only a fragment of its pathway.

1. CDPglucose 4,6-hydro-lyase, EC 4.2.1.45
   CDP-glucose → H2O + CDP-4-dehydro-6-deoxy-D-glucose  (cytosol_0)
   Genes: fig|287.6619.peg.5422

2. N-Acetyl-D-glucosamine-6-phosphate amidohydrolase, EC 3.5.1.25
   H2O + N-Acetyl-D-glucosamine 6-phosphate ⇌ Acetate + D-Glucosamine phosphate  (cytosol_0)
   Genes: fig|287.6619.peg.1242

3. D glucosamine 6 phosphate aminohydrolase ketol isomerizing, EC 3.5.99.6
   H2O + D-Glucosamine phosphate → NH3 + D-fructose-6-phosphate  (cytosol_0)
   Genes: fig|287.6619.peg.1241

4. D-Glucosamine 1-phosphate 1,6-phosphomutase, EC 5.4.2.10
   D-Glucosamine1-phosphate ⇌ D-Glucosamine phosphate  (cytosol_0)
   Genes: fig|287.6619.peg.5058

5. N-Acetyl-D-glucosamine 6-phosphate 2-epimerase, EC 5.1.3.9
   N-Acetyl-D-glucosamine 6-phosphate ⇌ N-Acetylmannosamine 6-phosphate  (cytosol_0)
   Genes: fig|287.6619.peg.4030

6. UDP-N-acetylmuramate:NADP+ oxidoreductase, EC 1.1.1.158, 1.3.1.98
   NADP + UDP-MurNAc ⇌ NADPH + H+ + UDP-N-acetylglucosamine enolpyruvate  (cytosol_0)
   Genes: fig|287.6619.peg.2020

7. Phosphoenolpyruvate UDP N acetyl D glucosamine 1 carboxyvinyl transferase, EC 2.5.1.7
   UDP-N-acetylglucosamine + Phosphoenolpyruvate ⇌ Phosphate + UDP-N-acetylglucosamine enolpyruvate  (cytosol_0)
   Genes: fig|287.6619.peg.4726

8. Acetyl-CoA:D-glucosamine-1-phosphate N-acetyltransferase, EC 2.3.1.157
   Acetyl-CoA + D-Glucosamine1-phosphate → CoA + H+ + N-Acetyl-D-glucosamine1-phosphate  (cytosol_0)
   Genes: fig|287.6619.peg.5900 and fig|287.6619.peg.5900

9. UTP:N-acetyl-alpha-D-glucosamine-1-phosphate uridylyltransferase, EC 2.7.7.23
   UTP + N-Acetyl-D-glucosamine1-phosphate ⇌ PPi + UDP-N-acetylglucosamine  (cytosol_0)
   Genes: fig|287.6619.peg.5900 and fig|287.6619.peg.5900

10. UDP-N-acetyl-D-glucosamine 4-epimerase, EC 5.1.3.2, 5.1.3.7
   UDP-N-acetylglucosamine ⇌ UDP-N-acetyl-D-galactosamine  (cytosol_0)
   Genes: fig|287.6619.peg.922 or fig|287.6619.peg.1849 or fig|287.6619.peg.1847